Vitamin B6 metabolism in an organism or community that the file does not name
Subsystem of Streptococcus_2 (cgj-tang/MAMBO_MCMC_run), a genome-scale metabolic model of an organism or community that the file does not name. It holds 8 reactions and 6 genes.
The model file names no subsystems; reactions are grouped by the subsystem or pathway that their identifiers have in BiGG, VMH, KEGG or MetaCyc, so a group may be only a fragment of its pathway.

1. ATP:pyridoxal 5'-phosphotransferase, EC 2.7.1.35
   ATP + Pyridoxal <=> ADP + Pyridoxal phosphate  (cytosol_0)
   Genes: kb|g.2607.peg.758

2. ATP:pyridoxal 5'-phosphotransferase, EC 2.7.1.35
   ATP + PM <=> ADP + Pyridoxamine phosphate  (cytosol_0)
   Genes: kb|g.2607.peg.758

3. ATP:pyridoxal 5'-phosphotransferase, EC 2.7.1.-, 2.7.1.35
   ATP + Pyridoxol <=> ADP + Pyridoxine phosphate  (cytosol_0)
   Genes: kb|g.2607.peg.758

4. O-Phospho-4-hydroxy-L-threonine phospho-lyase (adding water), EC 4.2.3.1
   H2O + 4-(Phosphonooxy)-threonine => Phosphate + H+ + 4-Hydroxy-L-threonine  (cytosol_0)
   Genes: kb|g.2607.peg.560

5. rxn05144
   L-Glutamine + Glyceraldehyde3-phosphate + D-Ribulose5-phosphate => 3 H2O + Phosphate + Pyridoxal phosphate + L-Glutamate + 2 H+  (cytosol_0)
   Genes: (kb|g.2607.peg.1141) or (kb|g.2607.peg.1003)

6. O-Phospho-4-hydroxy-L-threonine:2-oxoglutarate aminotransferase, EC 2.6.1.52
   2-Oxoglutarate + 4-(Phosphonooxy)-threonine <=> L-Glutamate + 2-Oxo-3-hydroxy-4-phosphobutanoate  (cytosol_0)
   Genes: kb|g.2607.peg.1789

7. D-erythrose 4-phosphate:NAD+ oxidoreductase, EC 1.2.1.72
   H2O + NAD + D-Erythrose4-phosphate => NADH + 2 H+ + 4-Phosphoerythronate  (cytosol_0)
   Genes: kb|g.2607.peg.1229

8. rxn05116
   H+ + 2-Amino-3-oxo-4-phosphonooxybutyrate => CO2 + 3-Amino-2-oxopropyl phosphate  (cytosol_0)
   Genes: unknown gene